One subsystem of 1354.41 (emmamglass/PATHGENN), a genome-scale metabolic model of Enterococcus hirae: 21 reactions and 26 genes.
The model file names no subsystems; reactions are grouped by the subsystem or pathway that their identifiers have in BiGG, VMH, KEGG or MetaCyc, so a group may be only a fragment of its pathway.
The model names genes by KEGG entries, such as ehr:EHR_02840. These are probably homologs, not this organism's own genes.

1. L-Serine hydro-lyase (deaminating), EC 4.3.1.17
   L-Serine <=> Dehydroalanine + H2O  (cytosol)
   Genes: ehr:EHR_02840 or ehr:EHR_02845

2. L-Cystine L-Cysteine-Lyase (Deaminating), EC 4.4.1.1, 4.4.1.8
   L-Cystine + H2O <=> Thiocysteine + NH3 + Pyruvate  (cytosol)
   Genes: tta:Theth_1508 or ehr:EHR_07625 or ehr:EHR_03170 or vac:E4Z98_08830

3. Beta-cystathionase, EC 4.4.1.8
   (2R)-2-azaniumyl-4-{[(2R)-2-azaniumyl-2-carboxylatoethyl]sulfanyl}butanoate + H2O => Homocysteine + NH3 + Pyruvate  (cytosol)
   Genes: tta:Theth_1508 or ehr:EHR_07625 or ehr:EHR_03170 or vac:E4Z98_08830

4. 5-Methyltetrahydrofolate:L-homocysteine S-methyltransferase, EC 2.1.1.13
   5-Methyltetrahydrofolate + Homocysteine <=> L-Methionine + Tetrahydrofolate  (cytosol)
   Genes: daa:AKL17_2636

5. L-methionine:oxidized-thioredoxin S-oxidoreductase, EC 1.8.4.13, 1.8.4.14
   trdox + H2O + L-Methionine <=> L-Methionine S-oxide + trdrd  (cytosol)
   Genes: ehr:EHR_09340

6. 2-keto-4-methylthiobutyrate transamination, EC 2.6.1.5, 2.6.1.57
   4-methylthio 2-oxobutyrate + L-Glutamate <=> 2-Oxoglutarate + L-Methionine  (cytosol)
   Genes: mdv:C5Q96_00430

7. L-Cysteate:2-oxoglutarate aminotransferase, EC 2.6.1.1
   2-Oxoglutarate + L-Cysteate <=> 3-Sulfopyruvate + L-Glutamate  (cytosol)
   Genes: nid:NPIRD3C_1728

8. 3-Sulfino-L-Alanine:2-Oxoglutarate Aminotransferase, EC 2.6.1.1
   2-Oxoglutarate + 3-Sulfinoalanine <=> 3-Sulfinopyruvate + L-Glutamate  (cytosol)
   Genes: nid:NPIRD3C_1728

9. CGT, EC 2.6.1.1, 2.6.1.3
   Mercaptopyruvate + L-Glutamate <=> 2-Oxoglutarate + L-Cysteine  (cytosol)
   Genes: nid:NPIRD3C_1728

10. L-Cysteine Hydrogen-Sulfide-Lyase (Deaminating; Pyruvate-Forming), EC 4.1.99.1, 4.4.1.1, 4.4.1.28
   L-Cysteine + H2O => NH3 + Pyruvate + H+ + H2S  (cytosol)
   Genes: tta:Theth_1508 or ehr:EHR_07625 or ehr:EHR_03170 or vac:E4Z98_08830

11. Cysteine Synthase, EC 2.5.1.47, 2.5.1.65
   H2S + O-Acetyl-L-serine => Acetate + L-Cysteine  (cytosol)
   Genes: ehr:EHR_12325 or ehr:EHR_03165

12. O-Acetyl-L-Homoserine:Hydrogen Sulfide S-(3-Amino-3-Carboxypropyl)Transferase, EC 2.5.1.49, 4.2.99.10
   H2S + O-Acetyl-L-homoserine => Acetate + Homocysteine  (cytosol)
   Genes: mgy:MGMSRv2__0393 or tpi:TREPR_0229

13. Methionine Adenosyltransferase, EC 2.5.1.6
   H2O + ATP + L-Methionine => Phosphate + PPi + S-Adenosyl-L-methionine + H+  (cytosol)
   Genes: ehr:EHR_05825

14. DNA (cytosine-5-)-methyltransferase, EC 2.1.1.37
   DNA cytosine + S-Adenosyl-L-methionine <=> DNA 5-methylcytosine + S-Adenosyl-homocysteine + H+  (cytosol)
   Genes: lrl:LC705_01266 or blau:DQQ01_14690 or ank:AnaeK_3948 or foh:FORMA_13150

15. S-Adenosyl-L-homocysteine homocysteinylribohydrolase, EC 3.2.2.9
   H2O + S-Adenosyl-homocysteine <=> S-Ribosylhomocysteine + Adenine  (cytosol)
   Genes: ehr:EHR_07035

16. 5'-methylthioadenosine nucleosidase, EC 3.2.2.16, 3.2.2.9
   5-Methylthioadenosine + H2O <=> 5-Methylthio-D-ribose + Adenine  (cytosol)
   Genes: ehr:EHR_07035

17. S-(5-deoxy-D-ribos-5-yl)-L-homocysteine homocysteine-lyase[(4S)-4,5-dihydroxypentan-2,3-dione-forming], EC 4.4.1.21
   S-Ribosylhomocysteine => N-(3-Oxododecanoyl)homoserine lactone + Homocysteine  (cytosol)
   Genes: ehr:EHR_03175

18. Homoserine O-Succinyltransferase, EC 2.3.1.46
   L-Homoserine + Succinyl-CoA => O-Succinyl-L-homoserine + CoA  (cytosol)
   Genes: mvn:Mevan_0172

19. Acetyl-CoA:L-homoserine O-acetyltransferase, EC 2.3.1.31
   Acetyl-CoA + L-Homoserine => O-Acetyl-L-homoserine + CoA  (cytosol)
   Genes: mvn:Mevan_0172

20. Serine Acetyltransferase, EC 2.3.1.30
   Acetyl-CoA + L-Serine <=> O-Acetyl-L-serine + CoA  (cytosol)
   Genes: tdn:Suden_1133 or ehr:EHR_05485

21. 3-Mercaptolactate:NAD+ oxidoreductase, EC 1.1.1.27
   3-Mercaptolactate + NAD <=> NADH + H+ + Mercaptopyruvate  (cytosol)
   Genes: ehr:EHR_11930 or edu:LIU_02295

Subsystem: Cysteine and methionine metabolism